One subsystem of AGORA2 Aggregatibacter aphrophilus ATCC 33389, a genome-scale metabolic model of Aggregatibacter aphrophilus ATCC 33389, version 2.01: 29 reactions and 43 genes.

1. alcohol dehydrogenase (ethanol), EC 1.1.1.1, 1.1.1.71
   Ethanol + NAD+ <=> Acetaldehyde + H+ + NADH  (cytosol)
   Genes: (EL144_RS09005 or ATCC33389_RS04945) or (EL144_RS09005 or ATCC33389_RS04945)

2. Aldehyde Dehydrogenase (Acetaldehyde, NAD), EC 1.2.1.3, 1.2.1.5
   Acetaldehyde + H2O + NAD+ => Acetate + 2 H+ + NADH  (cytosol)
   Genes: WP_005703830.1

3. aldehyde dehydrogenase D glyceraldehyde NAD
   D-Glyceraldehyde + H2O + NAD+ => D-glycerate + 2 H+ + NADH  (cytosol)
   Genes: WP_005703830.1

4. Enolase, EC 4.2.1.11
   D-Glycerate 2-phosphate <=> H2O + Phosphoenolpyruvate  (cytosol)
   Genes: ATCC33389_RS07530 or (menC or ATCC33389_RS07310)

5. Pyruvate Kinase, EC 2.7.1.40
   ADP + H+ + Phosphoenolpyruvate => ATP + Pyruvate  (cytosol)
   Genes: WP_005703217.1 or ATCC33389_RS02055

6. L-Lactate Dehydrogenase, EC 1.1.1.27
   L-lactate + NAD+ <=> H+ + NADH + Pyruvate  (cytosol)
   Genes: ATCC33389_RS09735 or ATCC33389_RS09735

7. fructose-1-phosphate kinase, EC 2.7.1.56
   ATP + D-Fructose 1-phosphate => ADP + D-Fructose 1,6-bisphosphate + H+  (cytosol)
   Genes: (unknown gene and (fruK or ATCC33389_RS03855)) or (ATCC33389_RS05175 or galK)

8. Fructose-Bisphosphate Aldolase, EC 4.1.2.13
   D-Fructose 1,6-bisphosphate <=> Dihydroxyacetone phosphate + Glyceraldehyde 3-phosphate  (cytosol)
   Genes: ATCC33389_RS00855

9. Triose-Phosphate Isomerase, EC 5.3.1.1
   Dihydroxyacetone phosphate <=> Glyceraldehyde 3-phosphate  (cytosol)
   Genes: ATCC33389_RS07320 or EL144_RS07975

10. Glyceraldehyde-3-Phosphate Dehydrogenase, EC 1.2.1.12, 1.2.1.59
   Glyceraldehyde 3-phosphate + NAD+ + phosphate <=> 3-Phospho-D-glyceroyl phosphate + H+ + NADH  (cytosol)
   Genes: ATCC33389_RS08645

11. Acylphosphatase, EC 3.6.1.7
   3-Phospho-D-glyceroyl phosphate + H2O => 3-Phospho-D-glycerate + H+ + phosphate  (cytosol)
   Genes: ATCC33389_RS04245

12. Phosphoglycerate Kinase, EC 2.7.2.3
   3-Phospho-D-glycerate + ATP <=> 3-Phospho-D-glyceroyl phosphate + ADP  (cytosol)
   Genes: ATCC33389_RS00845 or pgk

13. Diphosphoglyceromutase, EC 5.4.2.4
   3-Phospho-D-glyceroyl phosphate <=> 2,3-bisphosphonato-D-glycerate(5-) + H+  (cytosol)
   Genes: ATCC33389_RS07500 or WP_005704393.1 or EL144_RS06155

14. Phosphoglycerate Mutase, EC 5.4.2.1, 5.4.2.11, 5.4.2.12
   D-Glycerate 2-phosphate <=> 3-Phospho-D-glycerate  (cytosol)
   Genes: EL144_RS07655 or ATCC33389_RS08960

15. Fructose-Bisphosphatase, EC 3.1.3.11
   D-Fructose 1,6-bisphosphate + H2O => D-Fructose 6-phosphate + phosphate  (cytosol)
   Genes: ATCC33389_RS09555 or ATCC33389_RS04505 or ATCC33389_RS07585

16. beta-D-Glucose 6-phosphate ketol-isomerase, EC 5.3.1.9
   beta-D-glucose 6-phosphate <=> D-Fructose 6-phosphate  (cytosol)
   Genes: pgi or ATCC33389_RS01375

17. Phosphofructokinase, EC 2.7.1.11
   ATP + D-Fructose 6-phosphate => ADP + D-Fructose 1,6-bisphosphate + H+  (cytosol)
   Genes: EL144_RS04395 or ATCC33389_RS07240

18. Glucose-6-Phosphate Isomerase, EC 5.3.1.9
   D-Glucose 6-phosphate <=> D-Fructose 6-phosphate  (cytosol)
   Genes: ATCC33389_RS01375 or pgi

19. Glucose-1-phosphatase, irreversible
   D-Glucose 1-phosphate + H2O => D-glucose + phosphate  (cytosol)
   Genes: ATCC33389_RS08790 or EL144_RS06325

20. aldose 1-epimerase (glucose), reversible, EC 5.1.3.3
   beta D-glucose <=> D-glucose  (cytosol)
   Genes: ATCC33389_RS05180 or ATCC33389_RS06125

21. Hexokinase (D-Glucose:ATP), EC 2.7.1.1, 2.7.1.2
   ATP + D-glucose => ADP + D-Glucose 6-phosphate + H+  (cytosol)

22. alpha-D-Glucose 6-phosphate ketol-isomerase, EC 5.3.1.9
   D-Glucose 6-phosphate <=> beta-D-glucose 6-phosphate  (cytosol)
   Genes: pgi or ATCC33389_RS01375

23. Phosphoglucomutase, EC 5.4.2.2, 5.4.2.5, 5.4.2.8
   D-Glucose 1-phosphate <=> D-Glucose 6-phosphate  (cytosol)

24. glucose-1-phosphate adenylyltransferase, EC 2.7.7.27
   ATP + D-Glucose 1-phosphate + H+ => ADP alpha-D-glucoside(2-) + Diphosphate  (cytosol)
   Genes: (glgC or ATCC33389_RS01705) and unknown gene

25. pyruvate dehydrogenase (dihydrolipoamide) reversible, EC 2.3.1.12
   S-Acetyldihydrolipoamide + CoA <=> Acetyl-CoA + dihydrolipoamide  (cytosol)
   Genes: ATCC33389_RS01265

26. pyruvate dehydrogenase (dihydrolipoamide dehydrogenase), EC 1.8.1.4
   dihydrolipoamide + NAD+ => H+ + lipoamide + NADH  (cytosol)
   Genes: ATCC33389_RS01270 or ATCC33389_RS01270

27. 3-Phospho-D-erythronate hydro-lyase
   3-Phospho-D-erythronate <=> H2O + Phosphoenol-4-deoxy-3-tetrulosonate  (cytosol)
   Genes: ATCC33389_RS07310 or menC

28. Phosphoenolpyruvate Carboxykinase (GTP), EC 4.1.1.32
   GTP + Oxaloacetate => CO2 + GDP + Phosphoenolpyruvate  (cytosol)
   Genes: coaBC or ATCC33389_RS08085

29. Phosphofructokinase, EC 2.7.1.11
   ATP + D-Tagatose 6-phosphate => ADP + H+ + D-Tagatose 1,6-biphosphate  (cytosol)
   Genes: (unknown gene and (fruK or ATCC33389_RS03855)) or (EL144_RS04395 or ATCC33389_RS07240) or ispE or (galK or ATCC33389_RS05175)

Subsystem: Glycolysis/gluconeogenesis